KBase model GCF_000022965.1, a genome-scale metabolic model of Bifidobacterium animalis subsp. lactis DSM 10140: subsystems with one or two reactions
The model file names no subsystems; reactions are grouped by the subsystem or pathway that their identifiers have in BiGG, VMH, KEGG or MetaCyc, so a group may be only a fragment of its pathway.

1. S-ribosylhomocysteine lyase, EC 4.4.1.21
   S-Ribosylhomocysteine → Homocysteine + 4-5-dihydroxy-2-3-pentanedione  (cytosol)
   Genes: BALAT_RS02895
Subsystem: S-adenosyl-L-methionine cycle I

1. diphosphate phosphohydrolase, EC 3.6.1.1
   H2O + PPi → 2 Phosphate + H+  (cytosol)
   Genes: BALAT_RS07215
Subsystem: (aminomethyl)phosphonate degradation

1. L-Serine hydro-lyase (adding homocysteine), EC 4.2.1.22
   L-Serine + Homocysteine ⇌ H2O + Cystathionine  (cytosol)
   Genes: BALAT_RS02805
Subsystem: Methionine Metabolism

1. glycerol:NAD+ 2-oxidoreductase, EC 1.1.1.6
   NAD + Glycerol ⇌ NADH + H+ + Glycerone  (cytosol)
   Genes: BALAT_RS02890
2. Glycerol:NAD+ oxidoreductase, EC 1.1.1.-, 1.1.1.1, 1.1.1.21
   NAD + Glycerol ⇌ NADH + H+ + D-Glyceraldehyde  (cytosol)
   Genes: BALAT_RS00620 and adhE
Subsystem: Glycerolipid metabolism

1. ATP:acetate phosphotransferase, EC 2.7.2.1, 2.7.2.15
   ATP + Acetate ⇌ ADP + Acetylphosphate  (cytosol)
   Genes: BALAT_RS04805
2. acetyl-CoA:phosphate acetyltransferase, EC 2.3.1.8
   Phosphate + Acetyl-CoA ⇌ CoA + Acetylphosphate  (cytosol)
   Genes: pta
Subsystem: Taurine and hypotaurine metabolism

1. H2Ot5
   H2O [cytosol] → H2O [extracellular space]
Subsystem: Transport, Vacuolar

1. dihydroorotic acid (menaquinone-8), EC 1.3.3.1
   S-Dihydroorotate + Menaquinone 8 → Orotate + Menaquinol 8  (cytosol)
   Genes: (BALAT_RS04325 and BALAT_RS04330) or BALAT_RS06710
Subsystem: Purine and Pyrimidine Biosynthesis

1. acetaldehyde:NAD+ oxidoreductase (CoA-acetylating), EC 1.2.1.10
   NAD + CoA + Acetaldehyde ⇌ NADH + Acetyl-CoA + H+  (cytosol)
   Genes: adhE
2. L-Phenylalanine:2-oxoglutarate aminotransferase, EC 2.6.1.1, 2.6.1.5, 2.6.1.57
   2-Oxoglutarate + L-Phenylalanine ⇌ L-Glutamate + Phenylpyruvate  (cytosol)
   Genes: BALAT_RS06070
Subsystem: Phenylalanine metabolism

1. glycerol transport in/out via diffusion reversible
   Glycerol [cytosol] ⇌ Glycerol [extracellular space]
   Genes: BALAT_RS07365
Subsystem: glycerol degradation I

1. Undecaprenyl-diphospho-N-acetylmuramoyl-(N-acetylglucosamine)-, EC 6.3.1.2
   ATP + NH3 + Undecaprenyl-diphospho-N-acetylmuramoyl-(N-acetylglucosamine)-L-alanyl-D-glutamyl-L-lysyl-D-alanyl-D-alanine → ADP + Phosphate + H+ + Undecaprenyl-diphospho-N-acetylmuramoyl-(N-acetylglucosamine)-L-alanyl-D-glutaminyl-L-lysyl-D-alanyl-D-alanine  (cytosol)
   Genes: glnA and glnA
Subsystem: Peptidoglycan Metabolism

1. ATP:lipoate adenylyltransferase, EC 2.7.7.63
   ATP + Lipoate ⇌ PPi + Lipoyl-AMP  (cytosol)
   Genes: BALAT_RS06730
Subsystem: Lipoic acid metabolism

1. 6-Amino-2-oxohexanoate cyclation
   2-Oxo-6-aminocaproate → H2O + H+ + delta1-Piperideine-2-carboxylate  (cytosol)
Subsystem: Lysine degradation

1. D-fructose-1,6-bisphosphate D-glyceraldehyde-3-phosphate-lyase (glycerone-phosphate-forming), EC 4.1.2.13
   D-fructose-1,6-bisphosphate ⇌ Glycerone-phosphate + Glyceraldehyde3-phosphate  (cytosol)
   Genes: fbaA
Subsystem: Methane metabolism

1. carbonate hydro-lyase (carbon-dioxide-forming), EC 4.2.1.1
   H+ + H2CO3 ⇌ H2O + CO2  (cytosol)
   Genes: BALAT_RS00285
Subsystem: Nitrogen metabolism

1. fumarate reductase, EC 1.3.99.1
   Fumarate + Menaquinol 8 ⇌ Succinate + Menaquinone 8  (cytosol)
   Genes: BALAT_RS05275 or (BALAT_RS05275 and BALAT_RS05280)
2. fumarate reductase, EC 1.3.99.1
   Fumarate + 2-Demethylmenaquinol 8 ⇌ Succinate + 2-Demethylmenaquinone 8  (cytosol)
   Genes: BALAT_RS05275 or (BALAT_RS05275 and BALAT_RS05280)
Subsystem: Citric Acid Cycle

1. D-Fructose 1-phosphate D-glyceraldehyde-3-phosphate-lyase, EC 4.1.2.13
   D-fructose-1-phosphate ⇌ Glycerone-phosphate + D-Glyceraldehyde  (cytosol)
   Genes: fbaA
2. GDP:D-mannose-1-phosphate guanylyltransferase, EC 2.7.7.22
   GDP + D-Mannose1-phosphate ⇌ Phosphate + GDP-mannose  (cytosol)
   Genes: BALAT_RS01455
Subsystem: Fructose and mannose metabolism

1. L-cysteinylglycine dipeptidase, EC 3.4.11.1, 3.4.11.2, 3.4.11.23
   H2O + Cys-Gly ⇌ Glycine + L-Cysteine  (cytosol)
   Genes: map or pepN
2. glutathione gamma-glutamylaminopeptidase, EC 2.3.2.2, 3.4.19.13
   L-Glutamate + Cys-Gly → H2O + GSH  (cytosol)
Subsystem: Glutathione metabolism

1. rxn11040, EC 1.1.1.343, 1.1.1.44
   NAD + 6-Phospho-D-gluconate ⇌ NADH + CO2 + D-Ribulose5-phosphate  (cytosol)
   Genes: gndA
Subsystem: heterolactic fermentation

1. F(1)-ATPase, EC 3.6.3.14, 7.1.2.2
   ADP [cytosol] + Phosphate [cytosol] + 4 H+ [extracellular space] ⇌ H2O [cytosol] + ATP [cytosol] + 3 H+ [cytosol]
   Genes: atpD and BALAT_RS07080 and BALAT_RS07070 and atpA and BALAT_RS07090
Subsystem: ATP biosynthesis

1. alanine racemase, EC 5.1.1.1
   L-Alanine ⇌ D-Alanine  (cytosol)
   Genes: alr
2. D-AlanineD-Alanine ligase (ADP-forming), EC 6.3.2.4
   ATP + 2 D-Alanine → ADP + Phosphate + H+ + Ala-Ala  (cytosol)
Subsystem: D-Alanine metabolism

1. Acetoacetate:CoA ligase (AMP-forming), EC 6.2.1.16
   ATP + CoA + Acetoacetate → PPi + AMP + H+ + Acetoacetyl-CoA  (cytosol)
   Genes: BALAT_RS03805 and BALAT_RS03360 and BALAT_RS06960
Subsystem: Butanoate metabolism

1. UDP-N-acetyl-D-glucosamine:undecaprenyl-phosphate N-acetyl-D-glucosamine phosphotransferase, EC 2.7.8.33
   UDP-N-acetylglucosamine + Undecaprenylphosphate ⇌ UMP + Undecaprenyl diphospho N-acetyl-glucosamine  (cytosol)
   Genes: BALAT_RS02625
Subsystem: enterobacterial common antigen biosynthesis

1. fumarate reductase complex (i.e. FRD, involved in anaerobic respiration, repressed in aerobic respiration), EC 1.3.5.1, 1.3.99.1
   Succinate + Ubiquinone-8 ⇌ Fumarate + Ubiquinol-8  (cytosol)
   Genes: BALAT_RS05275 or (BALAT_RS05275 and BALAT_RS05280)
Subsystem: aerobic respiration I (cytochrome c)

1. 2-Phosphoglycolate phosphohydrolase, EC 3.1.3.18
   H2O + 2-Phosphoglycolate → Phosphate + Glycolate  (cytosol)
   Genes: BALAT_RS03960
Subsystem: Glyoxylate and dicarboxylate metabolism

1. 4-Carboxymuconolactone carboxy-lyase, EC 4.1.1.44
   H+ + 4-Carboxymuconolactone → CO2 + 3-oxoadipate-enol-lactone  (cytosol)
   Genes: BALAT_RS00570 and BALAT_RS04260 and BALAT_RS00565
Subsystem: Benzoate degradation

1. acyl-coenzyme A ligase, EC 6.2.1.3
   ATP + CoA + ocdca → PPi + AMP + H+ + strcoa  (cytosol)
   Genes: BALAT_RS03360 and BALAT_RS06960 and BALAT_RS03805
2. acyl-coenzyme A ligase, EC 6.2.1.3
   ATP + CoA + Myristic acid → PPi + AMP + H+ + Myristoyl-CoA  (cytosol)
   Genes: BALAT_RS03805 and BALAT_RS03360 and BALAT_RS06960
Subsystem: long-chain fatty acid activation

1. Succinate:(acceptor) oxidoreductase, EC 1.3.99.1
   Fumarate + FADH2 → FAD + Succinate + H+  (cytosol)
   Genes: BALAT_RS05275 and BALAT_RS05280
Subsystem: Carbon fixation pathways in prokaryotes

1. potassium transport out via proton antiport, EC 2.A.37.-.-
   H+ [extracellular space] + K+ [cytosol] ⇌ H+ [cytosol] + K+ [extracellular space]
   Genes: BALAT_RS03620 or BALAT_RS03625
Subsystem: Channel-type facilitator

1. adenylate kinase (Inorganic triphosphate)
   AMP + Triphosphate ⇌ ADP + PPi  (cytosol)
   Genes: BALAT_RS02010
Subsystem: Nucleotide Metabolism

1. (S)-dihydroorotate:quinone oxidoreductase, EC 1.3.3.1, 1.3.5.2
   S-Dihydroorotate + Ubiquinone-8 → Orotate + Ubiquinol-8  (cytosol)
   Genes: (BALAT_RS04325 and BALAT_RS04330) or BALAT_RS06710
Subsystem: superpathway of histidine, purine, and pyrimidine biosynthesis

1. Ferredoxin:NADP+ oxidoreductase, EC 1.18.1.2
   NADP + H+ + Reducedferredoxin ⇌ NADPH + Oxidizedferredoxin  (cytosol)
   Genes: BALAT_RS00490
Subsystem: Respiration

1. glycinamide ribonucleotide transformylase, EC 2.1.2.-
   ATP + Formate + GAR → ADP + Phosphate + H+ + N-Formyl-GAR  (cytosol)
   Genes: purT
Subsystem: superpathway of purine nucleotides de novo biosynthesis II

1. D-glucose-6-phosphate:NADP+ 1-oxidoreductase, EC 1.1.1.363, 1.1.1.49
   NADP + D-glucose-6-phosphate ⇌ NADPH + H+ + 6-phospho-D-glucono-1-5-lactone  (cytosol)
   Genes: zwf
Subsystem: pentose phosphate pathway (oxidative branch) I

1. fatty-acid--CoA ligase (octadecenoate)
   ATP + CoA + octadecenoate → PPi + AMP + Octadecenoyl-CoA  (cytosol)
   Genes: BALAT_RS03360 and BALAT_RS06960 and BALAT_RS03805
Subsystem: Fatty acid activation

1. Fatty acid biosynthesis (n-C18:0)
   8 H2O + 16 NADP + 7 CO2 + 7 ACP + Octadecanoyl-ACP → 16 NADPH + 15 H+ + Acetoacetyl-ACP + 7 Malonyl-acyl-carrierprotein-  (cytosol)
2. b-ketoacyl synthetase (n-C18:1)
   15 NADPH + Acetyl-CoA + 22 H+ + 8 Malonyl-CoA → 7 H2O + 15 NADP + 9 CoA + 8 CO2 + octadecenoate  (cytosol)
Subsystem: Fatty acid synthesis

1. 4-methyl-2-oxopentanoate:NAD+ oxidoreductase (CoA-mehtylpropanoylating), EC 1.2.1.25
   NAD + CoA + 4MOP → NADH + CO2 + Isovaleryl-CoA  (cytosol)
Subsystem: L-leucine degradation I

1. GTP 7,8-8,9-dihydrolase, EC 3.5.4.16
   H2O + GTP → Formate + H+ + 7,8-Dihydroneopterin 3'-triphosphate  (cytosol)
2. 1,4-dihydroxy-2-naphthoate octaprenyltransferase, EC 2.5.1.74
   1-4-Dihydroxy-2-naphthoate + Farnesylfarnesylgeraniol → CO2 + PPi + 2-Demethylmenaquinol 8  (cytosol)
Subsystem: superpathway of chorismate metabolism

1. L-aspartate 1-carboxy-lyase (beta-alanine-forming), EC 4.1.1.11, 4.1.1.15
   L-Aspartate + H+ → CO2 + beta-Alanine  (cytosol)
2. (R)-Pantoate:beta-alanine ligase (AMP-forming), EC 6.3.2.1
   ATP + beta-Alanine + Pantoate → PPi + AMP + 2 H+ + PAN  (cytosol)
Subsystem: beta-Alanine metabolism

1. D-arabinose aldose-ketose-isomerase, EC 5.3.1.3
   D-Ribulose → D-Arabinose  (cytosol)
Subsystem: D-arabinose degradation II

1. calcium transport in/out via proton antiporter, EC 2.A.19.-.-
   Ca2+ [extracellular space] + H+ [cytosol] → Ca2+ [cytosol] + H+ [extracellular space]
Subsystem: Transport, extracellular

1. (S)-3-methyl-2-oxopentanoate:NAD+ 2-oxidoreductase (CoA-methylbutanoylating), EC 1.2.1.-, 1.2.1.25
   NAD + CoA + 3MOP → NADH + CO2 + 2-Methylbutyryl-CoA  (cytosol)
Subsystem: L-isoleucine degradation I

1. 4-Hydroxybenzaldehyde:NADP+ oxidoreductase, EC 1.2.1.7
   H2O + NADP + p-Hydroxybenzaldehyde → NADPH + 2 H+ + 4-Hydroxybenzoate  (cytosol)
Subsystem: Toluene degradation

1. 3-isopropylmalate dehydrogenase
   NAD + 2-Isopropylmalate → NADH + CO2 + 4MOP  (cytosol)
Subsystem: Valine, leucine, and isoleucine metabolism

1. L-Aspartate-4-semialdehyde hydro-lyase (adding pyruvate and cyclizing), EC 4.2.1.52
   Pyruvate + L-Aspartate4-semialdehyde → 2 H2O + H+ + Dihydrodipicolinate  (cytosol)
Subsystem: L-lysine biosynthesis I

1. b-ketoacyl synthetase (n-C14:0)
   12 NADPH + Acetyl-CoA + 17 H+ + 6 Malonyl-CoA → 5 H2O + 12 NADP + 7 CoA + 6 CO2 + Myristic acid  (cytosol)
Subsystem: Lipids

1. trans-hexaprenyltranstransferase, EC 2.5.1.-, 2.5.1.30
   Isopentenyldiphosphate + all-trans-Hexaprenyl diphosphate → PPi + H+ + all-trans-Heptaprenyl diphosphate  (cytosol)
Subsystem: Teichoic acid biosynthesis

1. heptosyltransferase I (LPS core synthesis), EC 2.4.-.-
   3 H+ + kdo2-lipid a + ADP-L-glycero-D-manno-heptose → ADP + heptosyl-kdo2-lipidA  (cytosol)
2. heptosyltransferase II (LPS core synthesis), EC 2.-.-.-
   ADP-L-glycero-D-manno-heptose + heptosyl-kdo2-lipidA → ADP + heptosyl-heptosyl-kdo2-lipidA  (cytosol)
Subsystem: Lipid A-core biosynthesis (E. coli K-12)